One subsystem of KBase model GCF_000961095.1, a genome-scale metabolic model of Paenibacillus beijingensis: 3 reactions and 6 genes.
The model file names no subsystems; reactions are grouped by the subsystem or pathway that their identifiers have in BiGG, VMH, KEGG or MetaCyc, so a group may be only a fragment of its pathway.

1. fumarate reductase, EC 1.3.99.1
   Fumarate + 2-Demethylmenaquinol 8 <-> Succinate + 2-Demethylmenaquinone 8  (cytosol)
   Genes: (VN24_RS16090 and VN24_RS16550 and VN24_RS03775) or VN24_RS16085 or (VN24_RS16090 and VN24_RS16550 and VN24_RS03775 and VN24_RS16095)

2. fumarate reductase, EC 1.3.99.1
   Fumarate + Menaquinol 8 <-> Succinate + Menaquinone 8  (cytosol)
   Genes: (VN24_RS16550 and VN24_RS16090 and VN24_RS03775) or VN24_RS16085 or (VN24_RS16095 and VN24_RS16550 and VN24_RS16090 and VN24_RS03775)

3. Malate dehydrogenase (menaquinone 8 as acceptor), EC 1.1.99.16
   L-Malate + Menaquinone 8 -> Oxaloacetate + Menaquinol 8  (cytosol)
   Genes: VN24_RS22690

Subsystem: Citric Acid Cycle